Glycerolipid metabolism in Gardnerella vaginalis
Subsystem of 2702.148 (emmamglass/bacterialvaginosis_interactions), a genome-scale metabolic model of Gardnerella vaginalis. It holds 4 reactions and 6 genes.
The model file names no subsystems; reactions are grouped by the subsystem or pathway that their identifiers have in BiGG, VMH, KEGG or MetaCyc, so a group may be only a fragment of its pathway.
Gene identifiers with a prefix, such as gom:D7316_01316, appear to be sequence matches in KEGG and can belong to other species.

1. Sn-Glycerol-3-Phosphate Phosphohydrolase (rxn00610_c), EC 3.1.3.21
   Glycerol-3-phosphate + H2O → Glycerol + Phosphate  (cytosol)
   Genes: gom:D7316_01316 or gva:HMPREF0424_0678

2. Phosphatidylglycerol:Membrane-Derived-Oligosaccharide-D-Glucose Glycerophosphotransferase (rxn06850_c), EC 2.7.8.20
   Diglucosyl-diacylglycerol + Phosphatidylglycerol ⇌ Glycerophosphoglycoglycerolipid + 1,2-Diacyl-sn-glycerol  (cytosol)
   Genes: clj:CLJU_c08770

3. ATP:1,2-diacylglycerol 3-phosphotransferase (rxn06139_c), EC 2.7.1.107
   ATP + 1,2-Diacyl-sn-glycerol ⇌ ADP + H+ + 1,2-diacyl-sn-glycerol 3-phosphate  (cytosol)
   Genes: apr:Apre_0330 or bado:BBMN23_0398

4. UDPglucose:1,2-diacylglycerol 3-D-glucosyltransferase (rxn06219_c), EC 2.4.1.157, 2.4.1.336
   UDP-glucose + 1,2-Diacyl-sn-glycerol ⇌ Glcbeta1->3acyl2Gro + UDP  (cytosol)
   Genes: gva:HMPREF0424_1138